phospholipid biosynthesis CL(16:1(9Z)/19:0cycv8c/17:0cycw7c/17:0cycw7c) (PW001628)

Organism: Escherichia coli K-12 MG1655
Source: ECMDB

Proteins
1-acyl-sn-glycerol-3-phosphate acyltransferase (plsC, b3018, P26647); Acyl carrier protein (acpP, b1094, P0A6A8); CDP-diacylglycerol--glycerol-3-phosphate 3-phosphatidyltransferase (pgsA, b1912, P0ABF8); CDP-diacylglycerol--serine O-phosphatidyltransferase (pssA, b2585, P23830); Cardiolipin synthase C (clsC, b1046, P75919); Glycerol-3-phosphate acyltransferase (plsB, b4041, P0A7A7); Glycerol-3-phosphate dehydrogenase [NAD(P)+] (gpsA, b3608, P0A6S7); Phosphatidate cytidylyltransferase (cdsA, b0175, P0ABG1); Phosphatidylglycerophosphatase A (pgpA, b0418, P18200); Phosphatidylglycerophosphatase B (pgpB, b1278, P0A924); Phosphatidylserine decarboxylase proenzyme (psd, b4160, P0A8K1)

Metabolites
CDP-DG(19:1(9Z)/18:1(9Z)); CL(16:1(9Z)/19:0cycv8c/17:0cycw7c/17:0cycw7c); Carbon dioxide; Coenzyme A; Cytidine monophosphate; Cytidine triphosphate; DG(19:1(9Z)/18:1(9Z)/0:0); Dihydroxyacetone phosphate; Ethanolamine; Glycerol 3-phosphate; Hydrogen ion; L-Serine; LPA(18:1(9Z)/0:0); NADP; NADPH; Octadecenoyl-CoA (N-C18:1CoA); PE(17:0cycw7c/17:0cycw7c); PG(16:1(9Z)/19:iso); PGP(18:0/18:0); PGP(18:1(9Z)/18:1(9Z)); PS(17:0/17:0); PS(19:iso/18:1(9Z)); Phosphate; Pyrophosphate; Stearoyl-CoA; Water

Reactions of these enzymes among the pathway's metabolites
1. Dihydroxyacetone phosphate + Hydrogen Ion + NADPH => NADP + Glycerol 3-phosphate; enzyme: Glycerol-3-phosphate dehydrogenase [NAD(P)+] (gpsA)
2. DG(19:1(9Z)/18:1(9Z)/0:0) + Hydrogen Ion + Cytidine triphosphate => Pyrophosphate + CDP-DG(19:1(9Z)/18:1(9Z)); enzyme: Phosphatidate cytidylyltransferase (cdsA)
3. CDP-DG(19:1(9Z)/18:1(9Z)) + Glycerol 3-phosphate => Hydrogen Ion + Cytidine monophosphate + PGP(18:1(9Z)/18:1(9Z)); enzyme: CDP-diacylglycerol--glycerol-3-phosphate 3-phosphatidyltransferase (pgsA)